Path2Models BMID000000141050: Peptidoglycan biosynthesis
Organism: Clostridium kluyveri (strain NBRC 12016)
15 reactions and 23 genes.
The model assigns no subsystems; reactions are grouped by the KEGG pathway of their KEGG reaction, so a group may be only a fragment of its pathway. Arrows are two-way because the pipeline did not curate directions.

1. UDP-N-acetylmuramoyl-L-alanyl-D-glutamyl-meso-2,6-diaminoheptanedioate:D-alanyl-D-alanine ligase(ADP-forming) (MNXR5251_i), EC 6.3.2.10, 6.3.2.15
   H(+) + UDP-N-acetylmuramoyl-L-alanyl-D-glutamyl-6-carboxy-L-lysyl-D-alanyl-D-alanine + ADP + phosphate <=> UDP-N-acetylmuramoyl-L-alanyl-D-gamma-glutamyl-meso-2,6-diaminoheptanedioate(4-) + ATP + D-alanyl-D-alanine  (intracellular)
   Genes: CKR_1083 or MetaCyc_GJNQ_1128_MONOMER
   KEGG R04617

2. D-alanine:D-alanine ligase (ADP-forming) (MNXR614_i), EC 6.3.2.4
   H(+) + D-alanyl-D-alanine + ADP + phosphate <=> 2 D-alanine zwitterion + ATP  (intracellular)
   Genes: CKR_2584 or MetaCyc_GJNQ_2630_MONOMER
   KEGG R01150

3. UDP-N-acetylmuramoyl-L-alanyl-D-glutamyl-L-lysine:alanyl-D-alanine ligase (ADP-forming) (MNXR56012_i), EC 6.3.2.10
   H(+) + ADP + UDP-N-acetyl-alpha-D-muramoyl-L-alanyl-gamma-D-glutamyl-L-lysyl-D-alanyl-D-alanine + phosphate <=> ATP + D-alanyl-D-alanine + UDP-N-acetylmuramoyl-L-alanyl-D-gamma-glutamyl-L-lysine(3-)  (intracellular)
   Genes: CKR_1083
   KEGG R04573

4. UDP-N-acetylmuramoyl-L-alanyl-D-glutamate:L-lysine gamma-ligase (ADP-forming) (MNXR55972_i), EC 6.3.2.7
   H(+) + ADP + UDP-N-acetylmuramoyl-L-alanyl-D-gamma-glutamyl-L-lysine(3-) + phosphate <=> ATP + L-lysinium(1+) + UDP-N-acetylmuramoyl-L-alanyl-D-glutamate(4-)  (intracellular)
   Genes: MetaCyc_GJNQ_1127_MONOMER
   KEGG R02786

5. UDP-N-acetylmuramoyl-L-alanyl-D-glutamate:(L)-meso-2,6-diaminoheptanedioate gamma-ligase (ADP-forming) (MNXR5186_i), EC 6.3.2.13
   H(+) + UDP-N-acetylmuramoyl-L-alanyl-D-gamma-glutamyl-meso-2,6-diaminoheptanedioate(4-) + ADP + phosphate <=> ATP + meso-2,6-diaminopimelic acid dizwitterion + UDP-N-acetylmuramoyl-L-alanyl-D-glutamate(4-)  (intracellular)
   Genes: CKR_1082 or MetaCyc_GJNQ_1127_MONOMER
   KEGG R02788

6. UDP-N-acetylmuramoyl-L-alanine:D-glutamate ligase(ADP-forming) (MNXR5205_i), EC 6.3.2.9
   H(+) + ADP + phosphate + UDP-N-acetylmuramoyl-L-alanyl-D-glutamate(4-) <=> UDP-N-acetylmuramoyl-L-alaninate(3-) + ATP + D-glutamate  (intracellular)
   Genes: CKR_0149 or MetaCyc_GJNQ_173_MONOMER
   KEGG R02783

7. UDP-N-acetylmuramate:L-alanine ligase (ADP-forming) (MNXR55986_i), EC 6.3.2.8
   H(+) + UDP-N-acetylmuramoyl-L-alaninate(3-) + ADP + phosphate <=> ATP + L-alanine zwitterion + UDP-N-acetyl-alpha-D-muramate  (intracellular)
   Genes: CKR_0118 or MetaCyc_GJNQ_135_MONOMER
   KEGG R03193

8. UDP-N-acetylmuramate:NADP+ oxidoreductase (MNXR56251_i), EC 1.1.1.158
   H(+) + NADH(2-) + UDP-N-acetyl-3-O-(1-carboxylatovinyl)-alpha-D-glucosamine <=> UDP-N-acetyl-alpha-D-muramate + NAD(+)  (intracellular)
   Genes: CKR_3144
   KEGG R03191

9. UDP-N-acetylmuramate:NADP+ oxidoreductase (MNXR55988_i), EC 1.1.1.158
   H(+) + UDP-N-acetyl-3-O-(1-carboxylatovinyl)-alpha-D-glucosamine + NADPH <=> NADP(+) + UDP-N-acetyl-alpha-D-muramate  (intracellular)
   Genes: CKR_3144 or MetaCyc_GJNQ_3210_MONOMER
   KEGG R03192

10. undecaprenyl-diphosphate phosphohydrolase (MNXR56541_i), EC 3.6.1.27
   H2O + Undecaprenyl diphosphate <=> H(+) + ditrans,octacis-undecaprenyl phosphate + phosphate  (intracellular)
   Genes: CKR_2034 or CKR_2393 or MetaCyc_GJNQ_2079_MONOMER
   KEGG R05627

11. UDPMurAc(oyl-L-Ala-D-gamma-Glu-L-Lys-D-Ala-D-Ala):undecaprenyl-phosphate phospho-N-acetylmuramoyl-pentapeptide-transferase (MNXR59903_i), EC 2.7.8.13
   undecaprenyldiphosphonato-N-acetylmuramoyl-L-alanyl-D-gamma-glutamyl-L-lysyl-D-alanyl-D-alanine + UMP(2-) <=> UDP-N-acetyl-alpha-D-muramoyl-L-alanyl-gamma-D-glutamyl-L-lysyl-D-alanyl-D-alanine + ditrans,octacis-undecaprenyl phosphate  (intracellular)
   Genes: CKR_1084
   KEGG R05629

12. UDP-N-acetylmuramoyl-L-alanyl-gamma-D-glutamyl-meso-2,6-diaminopimeloyl-D-alanyl-D-alanine:undecaprenyl-phosphate phospho-N-acetylmuramoyl-pentapeptide-transferase (MNXR36199_i), EC 2.7.8.13
   UDP-N-acetylmuramoyl-L-alanyl-D-glutamyl-6-carboxy-L-lysyl-D-alanyl-D-alanine + ditrans,octacis-undecaprenyl phosphate <=> N-acetylmuramoyl-L-alanyl-D-glutamyl-meso-2,6-diaminopimelyl-D-alanyl-D-alanine-diphosphoundecaprenol + UMP(2-)  (intracellular)
   Genes: CKR_1084 or MetaCyc_GJNQ_1129_MONOMER
   KEGG R05630

13. UDP-N-acetyl-D-glucosamine:undecaprenyl-diphospho-N-acetylmuramoyl-L-alanyl-gamma-D-glutamyl-meso-2,6-diaminopimeloyl-D-alanyl-D-alanine 4-beta-N-acetylglucosaminlytransferase (MNXR55985_i), EC 2.4.1.227
   H(+) + N-acetylmuramoyl-L-alanyl-D-glutamyl-meso-2,6-diaminopimelyl-D-alanyl-D-alanine-diphosphoundecaprenyl-N-acetylglucosamine + UDP <=> N-acetylmuramoyl-L-alanyl-D-glutamyl-meso-2,6-diaminopimelyl-D-alanyl-D-alanine-diphosphoundecaprenol + UDP-N-acetyl-alpha-D-glucosamine(2-)  (intracellular)
   Genes: CKR_1878 or MetaCyc_GJNQ_1923_MONOMER
   KEGG R05032, R06174

14. Phosphoenolpyruvate:UDP-N-acetyl-D-glucosamine 1-carboxyvinyl-transferase (MNXR55980_i), EC 2.5.1.7
   UDP-N-acetyl-alpha-D-glucosamine(2-) + phosphoenolpyruvate <=> UDP-N-acetyl-3-O-(1-carboxylatovinyl)-alpha-D-glucosamine + phosphate  (intracellular)
   Genes: CKR_0102 or CKR_3250 or MetaCyc_GJNQ_119_MONOMER or MetaCyc_GJNQ_3322_MONOMER
   KEGG R00660

15. UDP-N-acetyl-D-glucosamine:N-acetyl-alpha-D-muramyl(oyl-L-Ala-gamma-D-Glu-L-Lys-D-Ala-D-Ala)-diphosphoundecaprenol 4-beta-N-acetylglucosaminlytransferase (MNXR55984_i), EC 2.4.1.227
   H(+) + undecaprenyldiphosphonato-N-acetyl-(N-acetylglucosaminyl)muramoyl-L-alanyl-gamma-D-glutamyl-L-lysyl-D-alanyl-D-alanine + UDP <=> undecaprenyldiphosphonato-N-acetylmuramoyl-L-alanyl-D-gamma-glutamyl-L-lysyl-D-alanyl-D-alanine + UDP-N-acetyl-alpha-D-glucosamine(2-)  (intracellular)
   Genes: CKR_1878 or MetaCyc_GJNQ_1923_MONOMER
   KEGG R05662, R06173

Genes: CKR_1083, MetaCyc_GJNQ_1128_MONOMER, CKR_1082, MetaCyc_GJNQ_1127_MONOMER, CKR_0118, MetaCyc_GJNQ_135_MONOMER, CKR_0149, MetaCyc_GJNQ_173_MONOMER, CKR_2584, MetaCyc_GJNQ_2630_MONOMER, CKR_0102, CKR_3250, MetaCyc_GJNQ_119_MONOMER, MetaCyc_GJNQ_3322_MONOMER, CKR_3144, MetaCyc_GJNQ_3210_MONOMER, CKR_2034, CKR_2393, MetaCyc_GJNQ_2079_MONOMER, CKR_1878, MetaCyc_GJNQ_1923_MONOMER, CKR_1084, MetaCyc_GJNQ_1129_MONOMER